Pathway: Metabolic pathways - Talaromyces rugulosus (part 4 of 10)
KEGG pathway trg01100
Organism: Talaromyces rugulosus (Eukaryotes > Fungi > Ascomycetes > Eurotiomycetes)
Derived from the reference map by orthology, which does not show that the pathway is active here.

## Citrate cycle (TCA cycle, Krebs cycle) (module M00009, partly present)
7) Succinyl-CoA <=> Succinate. GTP + Succinate + CoA <=> GDP + Orthophosphate + Succinyl-CoA (R00432, EC 6.2.1.4). Catalysed by succinyl-CoA synthetase alpha subunit: TRUGW13939_03086; succinyl-CoA synthetase beta subunit: TRUGW13939_02002, TRUGW13939_11630. Alternatively: ITP + Succinate + CoA <=> IDP + Orthophosphate + Succinyl-CoA (R00727, EC 6.2.1.4). Catalysed by succinyl-CoA synthetase alpha subunit: TRUGW13939_03086; succinyl-CoA synthetase beta subunit: TRUGW13939_02002, TRUGW13939_11630.
8) Succinate <=> Fumarate. Quinone + Succinate <=> Hydroquinone + Fumarate (R02164, EC 1.3.5.1). Catalysed by succinate dehydrogenase (ubiquinone) flavoprotein subunit: TRUGW13939_04565; succinate dehydrogenase (ubiquinone) iron-sulfur subunit: TRUGW13939_01606; succinate dehydrogenase (ubiquinone) cytochrome b560 subunit: TRUGW13939_07656, TRUGW13939_08325.
9) Fumarate <=> (S)-Malate. (S)-Malate <=> Fumarate + H2O (R01082, EC 4.2.1.2). Catalysed by fumarate hydratase, class II: TRUGW13939_04170.
10) (S)-Malate <=> Oxaloacetate. Reaction R00342 (TRUGW13939_06967, TRUGW13939_07259), as in step 6 of module M00012.

## Cholesterol biosynthesis, FPP => cholesterol (module M00101, partly present)
1) trans,trans-Farnesyl diphosphate <=> Presqualene diphosphate. Reaction R00702 (TRUGW13939_11746), as in step 1 of module M00102.
2) Presqualene diphosphate <=> Squalene. Reaction R02872 (TRUGW13939_11746), as in step 2 of module M00102.
3) Squalene <=> (S)-2,3-Epoxysqualene. Reaction R02874 (TRUGW13939_08216), as in step 3 of module M00102.
4) (S)-2,3-Epoxysqualene <=> Lanosterol. Reaction R03199 (TRUGW13939_08302), as in step 4 of module M00102.
5) Lanosterol <=> 4,4-Dimethyl-5alpha-cholesta-8,14,24-trien-3beta-ol. Reaction R05640 (TRUGW13939_11895), as in step 5 of module M00102.
6) 4,4-Dimethyl-5alpha-cholesta-8,14,24-trien-3beta-ol <=> 14-Demethyllanosterol. Reaction R05639 (TRUGW13939_03742), as in step 6 of module M00102.
7) 14-Demethyllanosterol <=> 4alpha-Methylzymosterol-4-carboxylate. Reaction R07509 (TRUGW13939_02030), as in step 7 of module M00102.
8) 4alpha-Methylzymosterol-4-carboxylate <=> 3-Keto-4-methylzymosterol. Reaction R07494 (TRUGW13939_00828, TRUGW13939_02396, TRUGW13939_09934), as in step 8 of module M00102.
9) 3-Keto-4-methylzymosterol <=> 4alpha-Methylzymosterol. Reaction R07495 (TRUGW13939_02849), as in step 9 of module M00102.
10) 4alpha-Methylzymosterol <=> 4alpha-Carboxy-5alpha-cholesta-8,24-dien-3beta-ol. Reaction R12403 (TRUGW13939_02030), as in step 10 of module M00102.
11) 4alpha-Carboxy-5alpha-cholesta-8,24-dien-3beta-ol <=> Zymosterone. Reaction R12404 (TRUGW13939_00828, TRUGW13939_02396, TRUGW13939_09934), as in step 11 of module M00102.
12) Zymosterone <=> Zymosterol. Reaction R12405 (TRUGW13939_02849), as in step 12 of module M00102.
13) Zymosterol <=> 5alpha-Cholest-8-en-3beta-ol. Reaction R07498. No gene is listed for this step.
14) 5alpha-Cholest-8-en-3beta-ol <=> Lathosterol. Lathosterol <=> 5alpha-Cholest-8-en-3beta-ol (R03353, EC 5.3.3.5). Catalysed by cholestenol Delta-isomerase: TRUGW13939_09076.
15) Lathosterol <=> 7-Dehydrocholesterol. Lathosterol + 2 Ferrocytochrome b5 + Oxygen + 2 H+ <=> 7-Dehydrocholesterol + 2 Ferricytochrome b5 + 2 H2O (R07215, EC 1.14.19.20). Catalysed by Delta7-sterol 5-desaturase: TRUGW13939_07266, TRUGW13939_09806.
16) 7-Dehydrocholesterol <=> Cholesterol. Reaction R01451 or R01456. No gene is listed for this step.

## N-glycan precursor biosynthesis (module M00055, partly present)
1) Dolichyl phosphate <=> N-Acetyl-D-glucosaminyldiphosphodolichol. Reaction R05969. No gene is listed for this step.
2) N-Acetyl-D-glucosaminyldiphosphodolichol <=> N,N'-Chitobiosyldiphosphodolichol. UDP-N-acetyl-D-glucosamine + N-Acetyl-D-glucosaminyldiphosphodolichol <=> UDP + N,N'-Chitobiosyldiphosphodolichol (R05970, EC 2.4.1.141). Catalysed by beta-1,4-N-acetylglucosaminyltransferase: TRUGW13939_10779.
3) N,N'-Chitobiosyldiphosphodolichol <=> (GlcNAc)2 (Man)1 (PP-Dol)1. GDP-D-mannose + N,N'-Chitobiosyldiphosphodolichol <=> GDP + G00003 (R05972, EC 2.4.1.142). Catalysed by beta-1,4-mannosyltransferase: TRUGW13939_11699.
4) (GlcNAc)2 (Man)1 (PP-Dol)1 <=> (GlcNAc)2 (Man)2 (PP-Dol)1. GDP-D-mannose + G00003 <=> GDP + G00004 (R05973, EC 2.4.1.132). Catalysed by alpha-1,3/alpha-1,6-mannosyltransferase: TRUGW13939_05210.
5) (GlcNAc)2 (Man)2 (PP-Dol)1 <=> (GlcNAc)2 (Man)3 (PP-Dol)1. GDP-D-mannose + G00004 <=> GDP + G00005 (R06238, EC 2.4.1.257). Catalysed by alpha-1,3/alpha-1,6-mannosyltransferase: TRUGW13939_05210.
6) (GlcNAc)2 (Man)3 (PP-Dol)1 <=> (GlcNAc)2 (Man)4 (PP-Dol)1. G00005 + GDP-D-mannose <=> G10526 + GDP (R06127, EC 2.4.1.131). Catalysed by alpha-1,2-mannosyltransferase: TRUGW13939_03326.
7) (GlcNAc)2 (Man)4 (PP-Dol)1 <=> (GlcNAc)2 (Man)5 (PP-Dol)1. G10526 + GDP-D-mannose <=> G00006 + GDP (R06128, EC 2.4.1.131). Catalysed by alpha-1,2-mannosyltransferase: TRUGW13939_03326.
8) (GlcNAc)2 (Man)5 (PP-Dol)1 <=> (GlcNAc)2 (Man)6 (PP-Dol)1. Dolichyl phosphate D-mannose + G00006 <=> Dolichyl phosphate + G10595 (R06258, EC 2.4.1.258). Catalysed by alpha-1,3-mannosyltransferase: TRUGW13939_05668.
9) (GlcNAc)2 (Man)6 (PP-Dol)1 <=> (GlcNAc)2 (Man)7 (PP-Dol)1. Dolichyl phosphate D-mannose + G10595 <=> Dolichyl phosphate + G10596 (R06259, EC 2.4.1.259). Catalysed by alpha-1,2-mannosyltransferase: TRUGW13939_09341.
10) (GlcNAc)2 (Man)7 (PP-Dol)1 <=> (GlcNAc)2 (Man)8 (PP-Dol)1. Dolichyl phosphate D-mannose + G10596 <=> Dolichyl phosphate + G10597 (R06260, EC 2.4.1.260). Catalysed by alpha-1,6-mannosyltransferase: TRUGW13939_02644.
11) (GlcNAc)2 (Man)8 (PP-Dol)1 <=> (GlcNAc)2 (Man)9 (PP-Dol)1. Dolichyl phosphate D-mannose + G10597 <=> Dolichyl phosphate + G00007 (R06261, EC 2.4.1.261). Catalysed by alpha-1,2-mannosyltransferase: TRUGW13939_09341.
12) From the substrate of step 1: Dolichyl phosphate <=> Dolichyl beta-D-glucosyl phosphate. UDP-glucose + Dolichyl phosphate <=> UDP + Dolichyl beta-D-glucosyl phosphate (R01005, EC 2.4.1.117). Catalysed by dolichyl-phosphate beta-glucosyltransferase: TRUGW13939_08258.
13) Dolichyl beta-D-glucosyl phosphate + (GlcNAc)2 (Man)9 (PP-Dol)1 <=> (Glc)1 (GlcNAc)2 (Man)9 (PP-Dol)1. Dolichyl D-glucosyl phosphate + G00007 <=> Dolichyl phosphate + G10598 (R06262, EC 2.4.1.267). Catalysed by alpha-1,3-glucosyltransferase: TRUGW13939_01790.
14) (Glc)1 (GlcNAc)2 (Man)9 (PP-Dol)1 <=> (Glc)2 (GlcNAc)2 (Man)9 (PP-Dol)1. Reaction R06263. No gene is listed for this step.
15) (Glc)2 (GlcNAc)2 (Man)9 (PP-Dol)1 <=> (Glc)3 (GlcNAc)2 (Man)9 (PP-Dol)1. Dolichyl D-glucosyl phosphate + G10599 <=> Dolichyl phosphate + G00008 (R06264, EC 2.4.1.256). Catalysed by alpha-1,2-glucosyltransferase: TRUGW13939_07770.

## Tetrahydrofolate biosynthesis, GTP => THF (module M00126, partly present)
1) GTP <=> Formamidopyrimidine nucleoside triphosphate. GTP + H2O <=> Formamidopyrimidine nucleoside triphosphate (R00428, EC 3.5.4.16). Catalysed by GTP cyclohydrolase IA: TRUGW13939_00388, TRUGW13939_08416.
2) Formamidopyrimidine nucleoside triphosphate <=> 2,5-Diaminopyrimidine nucleoside triphosphate. Formamidopyrimidine nucleoside triphosphate + H2O <=> 2,5-Diaminopyrimidine nucleoside triphosphate + Formate (R05046, EC 3.5.4.16). Catalysed by GTP cyclohydrolase IA: TRUGW13939_00388, TRUGW13939_08416.
3) 2,5-Diaminopyrimidine nucleoside triphosphate <=> 2,5-Diamino-6-(5'-triphosphoryl-3',4'-trihydroxy-2'-oxopentyl)-amino-4-oxopyrimidine (R05048, EC 3.5.4.16). Catalysed by GTP cyclohydrolase IA: TRUGW13939_00388, TRUGW13939_08416.
4) 2,5-Diamino-6-(5'-triphosphoryl-3',4'-trihydroxy-2'-oxopentyl)-amino-4-oxopyrimidine <=> 7,8-Dihydroneopterin 3'-triphosphate. 7,8-Dihydroneopterin 3'-triphosphate + H2O <=> 2,5-Diamino-6-(5'-triphosphoryl-3',4'-trihydroxy-2'-oxopentyl)-amino-4-oxopyrimidine (R04639, EC 3.5.4.16). Catalysed by GTP cyclohydrolase IA: TRUGW13939_00388, TRUGW13939_08416.
5) 7,8-Dihydroneopterin 3'-triphosphate <=> Dihydroneopterin phosphate. Reaction R04638. No gene is listed for this step.
6) Dihydroneopterin phosphate <=> 7,8-Dihydroneopterin. Reaction R04621. No gene is listed for this step.
  Alternative to steps 5-6: 7,8-Dihydroneopterin 3'-triphosphate <=> 7,8-Dihydroneopterin. 7,8-Dihydroneopterin 3'-triphosphate + 3 H2O <=> 7,8-Dihydroneopterin + 3 Orthophosphate (R04620, EC 3.1.3.1). Catalysed by alkaline phosphatase: TRUGW13939_00627; alkaline phosphatase D: TRUGW13939_08346.
7) 7,8-Dihydroneopterin <=> 6-(Hydroxymethyl)-7,8-dihydropterin. Reaction R03504. No gene is listed for this step.
8) 6-(Hydroxymethyl)-7,8-dihydropterin <=> 6-Hydroxymethyl-7,8-dihydropterin diphosphate. ATP + 6-(Hydroxymethyl)-7,8-dihydropterin <=> AMP + 6-Hydroxymethyl-7,8-dihydropterin diphosphate (R03503, EC 2.7.6.3). Catalysed by 2-amino-4-hydroxy-6-hydroxymethyldihydropteridine diphosphokinase / dihydropteroate synthase: TRUGW13939_01886.
9) From the product of step 7: 6-(Hydroxymethyl)-7,8-dihydropterin <=> Dihydropteroate. 6-(Hydroxymethyl)-7,8-dihydropterin + 4-Aminobenzoate <=> Dihydropteroate + H2O (R03066, EC 2.5.1.15). Catalysed by 2-amino-4-hydroxy-6-hydroxymethyldihydropteridine diphosphokinase / dihydropteroate synthase: TRUGW13939_01886.
10) From the product of step 8: 6-Hydroxymethyl-7,8-dihydropterin diphosphate <=> Dihydropteroate. 6-Hydroxymethyl-7,8-dihydropterin diphosphate + 4-Aminobenzoate <=> Diphosphate + Dihydropteroate (R03067, EC 2.5.1.15). Catalysed by 2-amino-4-hydroxy-6-hydroxymethyldihydropteridine diphosphokinase / dihydropteroate synthase: TRUGW13939_01886.
11) Dihydropteroate <=> Dihydrofolate. ATP + Dihydropteroate + L-Glutamate <=> ADP + Orthophosphate + Dihydrofolate (R02237, EC 6.3.2.12, 6.3.2.17). Catalysed by folylpolyglutamate synthase: TRUGW13939_09091, TRUGW13939_09920; dihydrofolate synthase: TRUGW13939_03483.
12) Dihydrofolate <=> Tetrahydrofolate. Tetrahydrofolate + NAD+ <=> Dihydrofolate + NADH + H+ (R00936, EC 1.5.1.3). Catalysed by dihydrofolate reductase: TRUGW13939_06272. Alternatively: Tetrahydrofolate + NADP+ <=> Dihydrofolate + NADPH + H+ (R00939, EC 1.5.1.3). Catalysed by dihydrofolate reductase: TRUGW13939_06272.

## De novo purine biosynthesis, PRPP + glutamine => IMP (module M00048, partly present)
1) 5-Phospho-alpha-D-ribose 1-diphosphate + L-Glutamine <=> 5-Phosphoribosylamine. 5-Phosphoribosylamine + Diphosphate + L-Glutamate <=> L-Glutamine + 5-Phospho-alpha-D-ribose 1-diphosphate + H2O (R01072, EC 2.4.2.14). Catalysed by amidophosphoribosyltransferase: TRUGW13939_04514.
2) 5-Phosphoribosylamine <=> 5'-Phosphoribosylglycinamide. ATP + 5-Phosphoribosylamine + Glycine <=> ADP + Orthophosphate + 5'-Phosphoribosylglycinamide (R04144, EC 6.3.4.13). Catalysed by phosphoribosylamine--glycine ligase / phosphoribosylformylglycinamidine cyclo-ligase: TRUGW13939_07165.
3) 5'-Phosphoribosylglycinamide <=> 5'-Phosphoribosyl-N-formylglycinamide. 10-Formyltetrahydrofolate + 5'-Phosphoribosylglycinamide <=> Tetrahydrofolate + 5'-Phosphoribosyl-N-formylglycinamide (R04325, EC 2.1.2.2). Catalysed by phosphoribosylglycinamide formyltransferase: TRUGW13939_07803.
4) 5'-Phosphoribosyl-N-formylglycinamide <=> 2-(Formamido)-N1-(5'-phosphoribosyl)acetamidine. ATP + 5'-Phosphoribosyl-N-formylglycinamide + L-Glutamine + H2O <=> ADP + Orthophosphate + 2-(Formamido)-N1-(5'-phosphoribosyl)acetamidine + L-Glutamate (R04463, EC 6.3.5.3). Catalysed by phosphoribosylformylglycinamidine synthase: TRUGW13939_10815.
5) 2-(Formamido)-N1-(5'-phosphoribosyl)acetamidine <=> Aminoimidazole ribotide. ATP + 2-(Formamido)-N1-(5'-phosphoribosyl)acetamidine <=> ADP + Orthophosphate + Aminoimidazole ribotide (R04208, EC 6.3.3.1). Catalysed by phosphoribosylamine--glycine ligase / phosphoribosylformylglycinamidine cyclo-ligase: TRUGW13939_07165.
6) Aminoimidazole ribotide <=> 5-Carboxyamino-1-(5-phospho-D-ribosyl)imidazole. Reaction R07404. No gene is listed for this step.
7) 5-Carboxyamino-1-(5-phospho-D-ribosyl)imidazole <=> 1-(5-Phospho-D-ribosyl)-5-amino-4-imidazolecarboxylate. Reaction R07405. No gene is listed for this step.
  Alternative to steps 6-7: Aminoimidazole ribotide <=> 1-(5-Phospho-D-ribosyl)-5-amino-4-imidazolecarboxylate. 1-(5-Phospho-D-ribosyl)-5-amino-4-imidazolecarboxylate <=> Aminoimidazole ribotide + CO2 (R04209, EC 4.1.1.21). Catalysed by phosphoribosylaminoimidazole carboxylase: TRUGW13939_02718.
8) 1-(5-Phospho-D-ribosyl)-5-amino-4-imidazolecarboxylate <=> 1-(5'-Phosphoribosyl)-5-amino-4-(N-succinocarboxamide)-imidazole. ATP + 1-(5-Phospho-D-ribosyl)-5-amino-4-imidazolecarboxylate + L-Aspartate <=> ADP + Orthophosphate + 1-(5'-Phosphoribosyl)-5-amino-4-(N-succinocarboxamide)-imidazole (R04591, EC 6.3.2.6). Catalysed by phosphoribosylaminoimidazole-succinocarboxamide synthase: TRUGW13939_11218.
9) 1-(5'-Phosphoribosyl)-5-amino-4-(N-succinocarboxamide)-imidazole <=> 1-(5'-Phosphoribosyl)-5-amino-4-imidazolecarboxamide. Reaction R04559. No gene is listed for this step.
10) 1-(5'-Phosphoribosyl)-5-amino-4-imidazolecarboxamide <=> 1-(5'-Phosphoribosyl)-5-formamido-4-imidazolecarboxamide. 10-Formyltetrahydrofolate + 1-(5'-Phosphoribosyl)-5-amino-4-imidazolecarboxamide <=> Tetrahydrofolate + 1-(5'-Phosphoribosyl)-5-formamido-4-imidazolecarboxamide (R04560, EC 2.1.2.3). Catalysed by phosphoribosylaminoimidazolecarboxamide formyltransferase / IMP cyclohydrolase: TRUGW13939_09852.
11) 1-(5'-Phosphoribosyl)-5-formamido-4-imidazolecarboxamide <=> IMP. IMP + H2O <=> 1-(5'-Phosphoribosyl)-5-formamido-4-imidazolecarboxamide (R01127, EC 3.5.4.10). Catalysed by phosphoribosylaminoimidazolecarboxamide formyltransferase / IMP cyclohydrolase: TRUGW13939_09852.

## GPI-anchor biosynthesis, core oligosaccharide (module M00065, partly present)
1) 1-Phosphatidyl-D-myo-inositol <=> (GlcNAc)1 (Ino-P)1. UDP-N-acetyl-D-glucosamine + 1-Phosphatidyl-D-myo-inositol <=> UDP + G00143 (R05916, EC 2.4.1.198). Catalysed by phosphatidylinositol N-acetylglucosaminyltransferase subunit A: TRUGW13939_08721; phosphatidylinositol N-acetylglucosaminyltransferase subunit H: TRUGW13939_04463; phosphatidylinositol N-acetylglucosaminyltransferase subunit C: TRUGW13939_11010; phosphatidylinositol N-acetylglucosaminyltransferase subunit Q: TRUGW13939_03277; phosphatidylinositol N-acetylglucosaminyltransferase subunit P: TRUGW13939_02590; dolichol phosphate-mannose biosynthesis regulatory protein: TRUGW13939_00366.
2) (GlcNAc)1 (Ino-P)1 <=> (GlcN)1 (Ino-P)1. G00143 + H2O <=> G00144 + Acetate (R05917, EC 3.5.1.89). Catalysed by N-acetylglucosaminylphosphatidylinositol deacetylase: TRUGW13939_04198, TRUGW13939_06390.
3) (GlcN)1 (Ino-P)1 <=> (GlcN)1 (Ino(acyl)-P)1. G00144 + Palmitoyl-CoA <=> G00145 + CoA (R05918, EC 2.3.-.-). Catalysed by glucosaminylphosphatidylinositol acyltransferase: TRUGW13939_09056.
4) (GlcN)1 (Ino(acyl)-P)1 <=> (GlcN)1 (Ino(acyl)-P)1 (Man)1. Dolichyl phosphate D-mannose + G00145 <=> Dolichyl phosphate + G00146 (R05919, EC 2.4.1.-). Catalysed by GPI mannosyltransferase 1 subunit M: TRUGW13939_11752.
5) (GlcN)1 (Ino(acyl)-P)1 (Man)1 <=> (GlcN)1 (Ino(acyl)-P)1 (Man)2. G00146 + Dolichyl phosphate D-mannose <=> G13128 + Dolichyl phosphate (R12350, EC 2.4.1.-). Catalysed by GPI mannosyltransferase 2: TRUGW13939_02825.
6) (GlcN)1 (Ino(acyl)-P)1 (Man)2 <=> (GlcN)1 (Ino(acyl)-P)1 (Man)2 (EtN)1 (P)1. G13128 + Phosphatidylethanolamine <=> G00148 + 1,2-Diacyl-sn-glycerol (R12351, EC 2.7.-.-). Catalysed by GPI ethanolamine phosphate transferase 1: TRUGW13939_01947.
7) (GlcN)1 (Ino(acyl)-P)1 (Man)2 (EtN)1 (P)1 <=> (GlcN)1 (Ino(acyl)-P)1 (Man)3 (EtN)1 (P)1. Dolichyl phosphate D-mannose + G00148 <=> Dolichyl phosphate + G00149 (R05922, EC 2.4.1.-). Catalysed by GPI mannosyltransferase 3: TRUGW13939_00677.
8) (GlcN)1 (Ino(acyl)-P)1 (Man)3 (EtN)1 (P)1 <=> (GlcN)1 (Ino(acyl)-P)1 (Man)3 (EtN)2 (P)2. Phosphatidylethanolamine + G00149 <=> 1,2-Diacyl-sn-glycerol + G13044 (R08107, EC 2.7.-.-). Catalysed by GPI ethanolamine phosphate transferase 2/3 subunit F: TRUGW13939_03976; GPI ethanolamine phosphate transferase 3 subunit O: TRUGW13939_04180.
9) (GlcN)1 (Ino(acyl)-P)1 (Man)3 (EtN)2 (P)2 <=> (GlcN)1 (Ino(acyl)-P)1 (Man)3 (EtN)3 (P)3. Phosphatidylethanolamine + G13044 <=> 1,2-Diacyl-sn-glycerol + G13152 (R12702, EC 2.7.-.-). Catalysed by GPI ethanolamine phosphate transferase 2/3 subunit F: TRUGW13939_03976; ethanolamine phosphate transferase 2 subunit G: TRUGW13939_07256.

## Methionine salvage pathway (module M00034, partly present)
1) L-Methionine <=> S-Adenosyl-L-methionine. Reaction R00177 (TRUGW13939_03106), as in step 1 of module M00035.
2) S-Adenosyl-L-methionine <=> S-Adenosylmethioninamine. S-Adenosyl-L-methionine + H+ <=> S-Adenosylmethioninamine + CO2 (R00178, EC 4.1.1.50). Catalysed by S-adenosylmethionine decarboxylase: TRUGW13939_08367.
3) S-Adenosylmethioninamine <=> 5'-Methylthioadenosine. S-Adenosylmethioninamine + Putrescine <=> 5'-Methylthioadenosine + Spermidine (R01920, EC 2.5.1.16). Catalysed by spermidine synthase: TRUGW13939_09392.
4) 5'-Methylthioadenosine <=> 5-Methylthio-D-ribose. Reaction R01401. No gene is listed for this step.
5) 5-Methylthio-D-ribose <=> S-Methyl-5-thio-D-ribose 1-phosphate. Reaction R04143. No gene is listed for this step.
  Alternative to steps 4-5: 5'-Methylthioadenosine <=> S-Methyl-5-thio-D-ribose 1-phosphate. 5'-Methylthioadenosine + Orthophosphate <=> Adenine + S-Methyl-5-thio-D-ribose 1-phosphate (R01402, EC 2.4.2.28). Catalysed by 5'-methylthioadenosine phosphorylase: TRUGW13939_06546.
6) S-Methyl-5-thio-D-ribose 1-phosphate <=> S-Methyl-5-thio-D-ribulose 1-phosphate (R04420, EC 5.3.1.23). Catalysed by methylthioribose-1-phosphate isomerase: TRUGW13939_09773.
7) S-Methyl-5-thio-D-ribulose 1-phosphate <=> 2,3-Diketo-5-methylthiopentyl-1-phosphate. S-Methyl-5-thio-D-ribulose 1-phosphate <=> 2,3-Diketo-5-methylthiopentyl-1-phosphate + H2O (R07392, EC 4.2.1.109). Catalysed by methylthioribulose-1-phosphate dehydratase: TRUGW13939_02681.
8) 2,3-Diketo-5-methylthiopentyl-1-phosphate <=> 2-Hydroxy-3-keto-5-methylthiopentenyl-1-phosphate. Reaction R07393. No gene is listed for this step.
9) 2-Hydroxy-3-keto-5-methylthiopentenyl-1-phosphate <=> 1,2-Dihydroxy-5-(methylthio)pent-1-en-3-one. Reaction R07394. No gene is listed for this step.
10) 1,2-Dihydroxy-5-(methylthio)pent-1-en-3-one <=> 4-Methylthio-2-oxobutanoic acid. 1,2-Dihydroxy-5-(methylthio)pent-1-en-3-one + Oxygen <=> 4-Methylthio-2-oxobutanoic acid + Formate (R07364, EC 1.13.11.54). Catalysed by 1,2-dihydroxy-3-keto-5-methylthiopentene dioxygenase: TRUGW13939_07202.
11) 4-Methylthio-2-oxobutanoic acid => L-Methionine. Reaction R07396 or R12507. No gene is listed for this step.

## Heme biosynthesis, plants and bacteria, glutamate => heme (module M00121, partly present)
1) L-Glutamate <=> L-Glutamyl-tRNA(Glu). tRNA(Glu) + L-Glutamate + ATP <=> L-Glutamyl-tRNA(Glu) + Diphosphate + AMP (R05578, EC 6.1.1.17). Catalysed by glutamyl-tRNA synthetase: TRUGW13939_05027, TRUGW13939_08381, TRUGW13939_09438.
2) L-Glutamyl-tRNA(Glu) <=> (S)-4-Amino-5-oxopentanoate. Reaction R04109. No gene is listed for this step.
3) (S)-4-Amino-5-oxopentanoate <=> 5-Aminolevulinate. Reaction R02272. No gene is listed for this step.
4) 5-Aminolevulinate <=> Porphobilinogen. 2 5-Aminolevulinate <=> Porphobilinogen + 2 H2O (R00036, EC 4.2.1.24). Catalysed by porphobilinogen synthase: TRUGW13939_03545.
5) Porphobilinogen <=> Hydroxymethylbilane. 4 Porphobilinogen + H2O <=> Hydroxymethylbilane + 4 Ammonia (R00084, EC 2.5.1.61). Catalysed by hydroxymethylbilane synthase: TRUGW13939_05645.
6) Hydroxymethylbilane <=> Uroporphyrinogen III. Hydroxymethylbilane <=> Uroporphyrinogen III + H2O (R03165, EC 4.2.1.75). Catalysed by uroporphyrinogen-III synthase: TRUGW13939_10555.
7) Uroporphyrinogen III <=> Coproporphyrinogen III. Uroporphyrinogen III <=> Coproporphyrinogen III + 4 CO2 (R03197, EC 4.1.1.37). Catalysed by uroporphyrinogen decarboxylase: TRUGW13939_00443.
8) Coproporphyrinogen III <=> Protoporphyrinogen IX. Coproporphyrinogen III + Oxygen <=> Protoporphyrinogen IX + 2 CO2 + 2 H2O (R03220, EC 1.3.3.3). Catalysed by coproporphyrinogen III oxidase: TRUGW13939_11489.
9) Protoporphyrinogen IX <=> Protoporphyrin. Protoporphyrinogen IX + 3 Oxygen <=> Protoporphyrin + 3 Hydrogen peroxide (R03222, EC 1.3.3.4). Catalysed by protoporphyrinogen/coproporphyrinogen III oxidase: TRUGW13939_06495.
10) Protoporphyrin <=> Heme. Reaction R00310. No gene is listed for this step.

## Photorespiration (module M00532, partly present)
1) D-Ribulose 1,5-bisphosphate <=> 2-Phosphoglycolate + 3-Phospho-D-glycerate. Reaction R03140. No gene is listed for this step.
2) 2-Phosphoglycolate <=> Glycolate. Reaction R01334. No gene is listed for this step.
3) Glycolate + Oxygen <=> Glyoxylate + Hydrogen peroxide. Reaction R00475. No gene is listed for this step.
4) Hydrogen peroxide => Oxygen. 2 Hydrogen peroxide <=> Oxygen + 2 H2O (R00009, EC 1.11.1.6). Catalysed by catalase: TRUGW13939_04252, TRUGW13939_04697, TRUGW13939_05273, TRUGW13939_06923.
5) From the product of step 3: Glyoxylate + L-Glutamate <=> 2-Oxoglutarate + Glycine. Glycine + 2-Oxoglutarate <=> Glyoxylate + L-Glutamate (R00372, EC 2.6.1.44). Catalysed by alanine-glyoxylate transaminase / serine-glyoxylate transaminase / serine-pyruvate transaminase: TRUGW13939_03231.
  Alternative to step 5: Glyoxylate <=> Glycine. L-Alanine + Glyoxylate <=> Pyruvate + Glycine (R00369, EC 2.6.1.44). Catalysed by alanine-glyoxylate transaminase / serine-glyoxylate transaminase / serine-pyruvate transaminase: TRUGW13939_03231.
6) Glycine <=> L-Serine. Reaction R00945 (TRUGW13939_03625, TRUGW13939_06162), as in step 1 of module M00141.
7) L-Serine + Glyoxylate <=> Hydroxypyruvate + Glycine (R00588, EC 2.6.1.45). Catalysed by alanine-glyoxylate transaminase / serine-glyoxylate transaminase / serine-pyruvate transaminase: TRUGW13939_03231.
8) Hydroxypyruvate <=> D-Glycerate. D-Glycerate + NAD+ <=> Hydroxypyruvate + NADH + H+ (R01388, EC 1.1.1.26). Catalysed by glyoxylate reductase: TRUGW13939_09172.
9) D-Glycerate <=> 3-Phospho-D-glycerate. ATP + D-Glycerate <=> ADP + 3-Phospho-D-glycerate (R01514, EC 2.7.1.31). Catalysed by D-glycerate 3-kinase: TRUGW13939_01690.
10) From the product of step 7: Glycine <=> Ammonia. Glycine + Tetrahydrofolate + NAD+ <=> 5,10-Methylenetetrahydrofolate + Ammonia + CO2 + NADH + H+ (R01221, EC 1.4.1.27). Catalysed by glycine cleavage system P protein (glycine dehydrogenase): TRUGW13939_07327; dihydrolipoyl dehydrogenase: TRUGW13939_01820; glycine cleavage system H protein: TRUGW13939_11325.

## NAD biosynthesis, tryptophan => quinolinate => NAD (module M00912, partly present)
1) L-Tryptophan <=> L-Formylkynurenine. L-Tryptophan + Oxygen <=> L-Formylkynurenine (R00678, EC 1.13.11.52). Catalysed by indoleamine 2,3-dioxygenase: TRUGW13939_02130, TRUGW13939_04063, TRUGW13939_11421.
2) L-Formylkynurenine <=> L-Kynurenine. Reaction R01959. No gene is listed for this step.
3) L-Kynurenine <=> 3-Hydroxy-L-kynurenine. L-Kynurenine + Oxygen + NADPH + H+ <=> 3-Hydroxy-L-kynurenine + NADP+ + H2O (R01960, EC 1.14.13.9). Catalysed by kynurenine 3-monooxygenase: TRUGW13939_00810, TRUGW13939_06229.
4) 3-Hydroxy-L-kynurenine <=> 3-Hydroxyanthranilate. 3-Hydroxy-L-kynurenine + H2O <=> 3-Hydroxyanthranilate + L-Alanine (R02668, EC 3.7.1.3). Catalysed by kynureninase: TRUGW13939_07834, TRUGW13939_11420.
5) 3-Hydroxyanthranilate <=> 2-Amino-3-carboxymuconate semialdehyde. 3-Hydroxyanthranilate + Oxygen <=> 2-Amino-3-carboxymuconate semialdehyde (R02665, EC 1.13.11.6). Catalysed by 3-hydroxyanthranilate 3,4-dioxygenase: TRUGW13939_01171.
6) 2-Amino-3-carboxymuconate semialdehyde <=> Quinolinate. Quinolinate + H2O <=> 2-Amino-3-carboxymuconate semialdehyde (R04293). Non-enzymatic.
7) Quinolinate <=> Nicotinate D-ribonucleotide. Nicotinate D-ribonucleotide + Diphosphate + CO2 <=> Quinolinate + 5-Phospho-alpha-D-ribose 1-diphosphate (R03348, EC 2.4.2.19). Catalysed by nicotinate-nucleotide pyrophosphorylase (carboxylating): TRUGW13939_11600.
8) Nicotinate D-ribonucleotide <=> Deamino-NAD+. ATP + Nicotinate D-ribonucleotide <=> Diphosphate + Deamino-NAD+ (R03005, EC 2.7.7.1, 2.7.7.18). Catalysed by nicotinamide mononucleotide adenylyltransferase: TRUGW13939_06509; nicotinamide-nucleotide adenylyltransferase: TRUGW13939_03381.
9) Deamino-NAD+ <=> NAD+. ATP + Deamino-NAD+ + L-Glutamine + H2O <=> AMP + Diphosphate + NAD+ + L-Glutamate (R00257, EC 6.3.5.1). Catalysed by NAD+ synthase (glutamine-hydrolysing): TRUGW13939_08927.

## Purine degradation, xanthine => urea (module M00546, partly present)
1) Xanthine <=> Urate. Reaction R02103 (TRUGW13939_02782, TRUGW13939_07238), as in step 7 of module M00958. Alternatively: Reaction R02107 (TRUGW13939_02782, TRUGW13939_07238), as in step 7 of module M00958.
2) Urate <=> 5-Hydroxyisourate. Urate + Oxygen + H2O <=> 5-Hydroxyisourate + Hydrogen peroxide (R02106, EC 1.7.3.3). Catalysed by urate oxidase: TRUGW13939_07826.
3) 5-Hydroxyisourate <=> 5-Hydroxy-2-oxo-4-ureido-2,5-dihydro-1H-imidazole-5-carboxylate. 5-Hydroxyisourate + H2O <=> 5-Hydroxy-2-oxo-4-ureido-2,5-dihydro-1H-imidazole-5-carboxylate (R06601, EC 3.5.2.17). Catalysed by 5-hydroxyisourate hydrolase: TRUGW13939_03889.
4) 5-Hydroxy-2-oxo-4-ureido-2,5-dihydro-1H-imidazole-5-carboxylate <=> (S)-Allantoin. Reaction R06604. No gene is listed for this step.
5) (S)-Allantoin <=> Allantoate. (S)-Allantoin + H2O <=> Allantoate (R02425, EC 3.5.2.5). Catalysed by allantoinase: TRUGW13939_03635.
6) Allantoate <=> Urea. Allantoate + H2O <=> (S)-Ureidoglycolate + Urea (R02422, EC 3.5.3.4). Catalysed by allantoicase: TRUGW13939_10200.

## Siroheme biosynthesis, glutamyl-tRNA => siroheme (module M00846, partly present)
1) L-Glutamyl-tRNA(Glu) <=> (S)-4-Amino-5-oxopentanoate. Reaction R04109. No gene is listed for this step.
2) (S)-4-Amino-5-oxopentanoate <=> 5-Aminolevulinate. Reaction R02272. No gene is listed for this step.
3) 5-Aminolevulinate <=> Porphobilinogen. Reaction R00036 (TRUGW13939_03545), as in step 4 of module M00121.
4) Porphobilinogen <=> Hydroxymethylbilane. Reaction R00084 (TRUGW13939_05645), as in step 5 of module M00121.
5) Hydroxymethylbilane <=> Uroporphyrinogen III. Reaction R03165 (TRUGW13939_10555), as in step 6 of module M00121.
6) Uroporphyrinogen III <=> Precorrin 2. 2 S-Adenosyl-L-methionine + Uroporphyrinogen III <=> 2 S-Adenosyl-L-homocysteine + Precorrin 2 (R03194, EC 2.1.1.107). Catalysed by uroporphyrin-III C-methyltransferase: TRUGW13939_11113.
7) Precorrin 2 <=> Sirohydrochlorin. Precorrin 2 + NAD+ <=> Sirohydrochlorin + NADH + H+ (R03947, EC 1.3.1.76). Catalysed by precorrin-2 dehydrogenase / sirohydrochlorin ferrochelatase: TRUGW13939_06971.
8) Sirohydrochlorin <=> Siroheme. Siroheme + 2 H+ <=> Fe2+ + Sirohydrochlorin (R02864, EC 4.99.1.4). Catalysed by precorrin-2 dehydrogenase / sirohydrochlorin ferrochelatase: TRUGW13939_06971.

## Pantothenate biosynthesis, valine/L-aspartate => pantothenate (module M00119, partly present)
1) L-Valine <=> 3-Methyl-2-oxobutanoic acid. Reaction R01214 (TRUGW13939_01034, TRUGW13939_01480, TRUGW13939_01564, TRUGW13939_03435, TRUGW13939_06183, TRUGW13939_10101, TRUGW13939_10103, TRUGW13939_10578), as in step 5 of module M00019.
2) 3-Methyl-2-oxobutanoic acid <=> 2-Dehydropantoate. 5,10-Methylenetetrahydrofolate + 3-Methyl-2-oxobutanoic acid + H2O <=> Tetrahydrofolate + 2-Dehydropantoate (R01226, EC 2.1.2.11). Catalysed by 3-methyl-2-oxobutanoate hydroxymethyltransferase: TRUGW13939_05875.
3) 2-Dehydropantoate <=> (R)-Pantoate. (R)-Pantoate + NADP+ <=> 2-Dehydropantoate + NADPH + H+ (R02472, EC 1.1.1.169). Catalysed by 2-dehydropantoate 2-reductase: TRUGW13939_11173.
4) New starting compound: L-Aspartate <=> beta-Alanine. L-Aspartate <=> beta-Alanine + CO2 (R00489, EC 4.1.1.15). Catalysed by glutamate decarboxylase: TRUGW13939_03867, TRUGW13939_06600, TRUGW13939_07138.
5) (R)-Pantoate + beta-Alanine <=> Pantothenate. ATP + (R)-Pantoate + beta-Alanine <=> AMP + Diphosphate + Pantothenate (R02473, EC 6.3.2.1). Catalysed by pantoate--beta-alanine ligase: TRUGW13939_05478.

## Riboflavin biosynthesis, fungi, GTP => riboflavin/FMN/FAD (module M00911, partly present)
1) GTP <=> 2,5-Diamino-6-(5-phospho-D-ribosylamino)pyrimidin-4(3H)-one. GTP + 4 H2O <=> Formate + 2,5-Diamino-6-(5-phospho-D-ribosylamino)pyrimidin-4(3H)-one + 2 Orthophosphate (R00425, EC 3.5.4.25). Catalysed by GTP cyclohydrolase II: TRUGW13939_09414.
2) 2,5-Diamino-6-(5-phospho-D-ribosylamino)pyrimidin-4(3H)-one => 2,5-Diamino-6-(5-phospho-D-ribitylamino)pyrimidin-4(3H)-one. 2,5-Diamino-6-(5-phospho-D-ribosylamino)pyrimidin-4(3H)-one + NADH + H+ <=> 2,5-Diamino-6-(5-phospho-D-ribitylamino)pyrimidin-4(3H)-one + NAD+ (R09375, EC 1.1.1.302). Catalysed by 2,5-diamino-6-(ribosylamino)-4(3H)-pyrimidinone 5'-phosphate reductase: TRUGW13939_01534. Alternatively: 2,5-Diamino-6-(5-phospho-D-ribosylamino)pyrimidin-4(3H)-one + NADPH + H+ <=> 2,5-Diamino-6-(5-phospho-D-ribitylamino)pyrimidin-4(3H)-one + NADP+ (R09376, EC 1.1.1.302). Catalysed by 2,5-diamino-6-(ribosylamino)-4(3H)-pyrimidinone 5'-phosphate reductase: TRUGW13939_01534.
3) 2,5-Diamino-6-(5-phospho-D-ribitylamino)pyrimidin-4(3H)-one <=> 5-Amino-6-(5'-phospho-D-ribitylamino)uracil. Reaction R09377. No gene is listed for this step.
4) 5-Amino-6-(5'-phospho-D-ribitylamino)uracil <=> 5-Amino-6-(1-D-ribitylamino)uracil. Reaction R07280. No gene is listed for this step.
5) New starting compound: D-Ribulose 5-phosphate <=> L-3,4-Dihydroxybutan-2-one 4-phosphate. D-Ribulose 5-phosphate <=> L-3,4-Dihydroxybutan-2-one 4-phosphate + Formate (R07281, EC 4.1.99.12). Catalysed by 3,4-dihydroxy 2-butanone 4-phosphate synthase: TRUGW13939_10502.
6) 5-Amino-6-(1-D-ribitylamino)uracil + L-3,4-Dihydroxybutan-2-one 4-phosphate <=> 6,7-Dimethyl-8-(D-ribityl)lumazine. Reaction R04457. No gene is listed for this step.
7) 6,7-Dimethyl-8-(D-ribityl)lumazine <=> Riboflavin. 2 6,7-Dimethyl-8-(D-ribityl)lumazine <=> Riboflavin + 5-Amino-6-(1-D-ribitylamino)uracil (R00066, EC 2.5.1.9). Catalysed by riboflavin synthase: TRUGW13939_04425.
8) Riboflavin <=> FMN. Reaction R00549. No gene is listed for this step.
9) FMN <=> FAD. ATP + FMN <=> Diphosphate + FAD (R00161, EC 2.7.7.2). Catalysed by FAD synthetase: TRUGW13939_00239.

## Pantothenate biosynthesis, 2-oxoisovalerate/spermine => pantothenate (module M00913, partly present)
1) 3-Methyl-2-oxobutanoic acid <=> 2-Dehydropantoate. Reaction R01226 (TRUGW13939_05875), as in step 2 of module M00119.
2) 2-Dehydropantoate <=> (R)-Pantoate. Reaction R02472 (TRUGW13939_11173), as in step 3 of module M00119.
3) New starting compound: Spermine <=> 3-Aminopropanal. Spermine + Oxygen + H2O <=> Spermidine + 3-Aminopropanal + Hydrogen peroxide (R09076, EC 1.5.3.16). Catalysed by polyamine oxidase: TRUGW13939_11896.
